One subsystem of AGORA 1.03 Listeria monocytogenes FSL R2-561, a genome-scale metabolic model of Listeria monocytogenes FSL R2-561: 3 reactions and 3 genes.

1. ATP:(R)-Glycerate 3-Phosphotransferase Ec:2.7.1.31
   ATP + D-glycerate -> 3-Phospho-D-glycerate + ADP + H+  (cytosol)
   Genes: 393126.8.peg.2842 or 393126.8.peg.2942

2. Isocitrate:NADP+ Oxidoreductase (Decarboxylating) Ec:1.1.1.42
   Isocitrate + NADP+ <-> oxalatosuccinate(3-) + H+ + NADPH  (cytosol)
   Genes: 393126.8.peg.1646

3. Oxalosuccinate:NADP+ Oxidoreductase (Decarboxylating) Ec:1.1.1.42
   oxalatosuccinate(3-) + H+ -> 2-Oxoglutarate + CO2  (cytosol)
   Genes: 393126.8.peg.1646

Genes: 393126.8.peg.1646, 393126.8.peg.2842, 393126.8.peg.2942

Subsystem: Unassigned